Cardiolipin Biosynthesis CL(a-13:0/i-15:0/i-16:0/i-21:0) (SMP0046417, PW047323)

Organism: Homo sapiens
Category: Disease

Steps:
1. NADH + Dihydroxyacetone phosphate + Hydrogen Ion => NAD + Glycerol 3-phosphate; catalysed by Glycerol-3-phosphate dehydrogenase [NAD(+)], cytoplasmic (GPD1)
2. Anteisotridecanoyl-CoA + Glycerol 3-phosphate => Coenzyme A + LPA(a-13:0/0:0); catalysed by Glycerol-3-phosphate acyltransferase 1, mitochondrial (GPAM)
3. Isopentadecanoyl-CoA + LPA(a-13:0/0:0) => Coenzyme A + PA(a-13:0/i-15:0); catalysed by 1-acyl-sn-glycerol-3-phosphate acyltransferase epsilon (AGPAT5)
4. Cytidine triphosphate + PA(a-13:0/i-15:0) => CDP-DG(a-13:0/i-15:0) + Pyrophosphate; catalysed by Phosphatidate cytidylyltransferase 2 (CDS2); EC 2.7.7.41
5. CDP-DG(a-13:0/i-15:0) + Glycerol 3-phosphate => Cytidine monophosphate + PGP(a-13:0/i-15:0); catalysed by CDP-diacylglycerol--glycerol-3-phosphate 3-phosphatidyltransferase, mitochondrial (PGS1); EC 2.7.8.5
6. Water + PGP(a-13:0/i-15:0) => PG(a-13:0/i-15:0) + Phosphate; catalysed by Phosphatidylglycerophosphatase and protein-tyrosine phosphatase 1 (PTPMT1)
7. CDP-DG(i-16:0/i-21:0) + PG(a-13:0/i-15:0) => CL(a-13:0/i-15:0/i-16:0/i-21:0) + Cytidine monophosphate; catalysed by Cardiolipin synthase (CRLS1)

Linked pathways:
Glycolysis via Dihydroxyacetone phosphate

Proteins:
Phosphatidate cytidylyltransferase 2 (CDS2, O95674); Cardiolipin synthase (CRLS1, Q9UJA2); CDP-diacylglycerol--glycerol-3-phosphate 3-phosphatidyltransferase, mitochondrial (PGS1, Q32NB8); Glycerol-3-phosphate acyltransferase 1, mitochondrial (GPAM, Q9HCL2); Glycerol-3-phosphate dehydrogenase [NAD(+)], cytoplasmic (GPD1, P21695); Phosphatidylglycerophosphatase and protein-tyrosine phosphatase 1 (PTPMT1, Q8WUK0); 1-acyl-sn-glycerol-3-phosphate acyltransferase epsilon (AGPAT5, Q9NUQ2)

Metabolites:
Anteisotridecanoyl-CoA; CDP-DG(a-13:0/i-15:0); CDP-DG(i-16:0/i-21:0); CL(a-13:0/i-15:0/i-16:0/i-21:0); Coenzyme A; Cytidine monophosphate; Cytidine triphosphate; Dihydroxyacetone phosphate; Glycerol 3-phosphate; Hydrogen Ion; Isopentadecanoyl-CoA; LPA(a-13:0/0:0); NAD; NADH; PA(a-13:0/i-15:0); PG(a-13:0/i-15:0); PGP(a-13:0/i-15:0); Phosphate; Pyrophosphate; Water

Summary:
Cardiolipin (CL) is an important component of the inner mitochondrial membrane where it constitutes about 20% of the total lipid composition. It is essential for the optimal function of numerous enzymes that are involved in mitochondrial energy metabolism. (Wikipedia) Cardiolipin biosynthesis occurs mainly in the mitochondria, but there also exists an alternative synthesis route for CDP-diacylglycerol that takes place in the endoplasmic reticulum. This second route may supplement this pathway. All membrane-localized enzymes are coloured dark green in the image. First, dihydroxyacetone phosphate (or glycerone phosphate) from glycolysis is used by the cytosolic enzyme glycerol-3-phosphate dehydrogenase [NAD(+)] to synthesize sn-glycerol 3-phosphate. Second, the mitochondrial outer membrane enzyme glycerol-3-phosphate acyltransferase esterifies an acyl-group to the sn-1 position of sn-glycerol 3-phosphate to form 1-acyl-sn-glycerol 3-phosphate (lysophosphatidic acid or LPA). Third, the enzyme 1-acyl-sn-glycerol-3-phosphate acyltransferase converts LPA into phosphatidic acid (PA or 1,2-diacyl-sn-glycerol 3-phosphate) by esterifying an acyl-group to the sn-2 position of the glycerol backbone. PA is then transferred to the inner mitochondrial membrane to continue cardiolipin synthesis. Fourth, magnesium-dependent phosphatidate cytidylyltransferase catalyzes the conversion of PA into CDP-diacylglycerol. Fifth, CDP-diacylglycerol--glycerol-3-phosphate 3-phosphatidyltransferase synthesizes phosphatidylglycerophosphate (PGP). Sixth, phosphatidylglycerophosphatase and protein-tyrosine phosphatase dephosphorylates PGP to form phosphatidylglycerol (PG). Last, cardiolipin synthase catalyzes the synthesis of cardiolipin by transferring a phosphatidyl group from a second CDP-diacylglycerol to PG. It requires a divalent metal cation cofactor. Newly synthesized cardiolipins undergo remodeling, a process carried out by the enzyme tafazzin. A mutated tafazzin gene disrupts this post-synthetic remodeling and causes Barth syndrome (BTHS), an X-linked human disease (PMID: 16973164). BTHS patients seem to lack acyl specificity and consequently, many potential cardiolipin species can exist (PMID: 16226238).

References:
PMID 16678169, PMID 21173190, PMID 22409430, PMID 18238778, PMID 16460752, PMID 24549054, PMID 7772607, PMID 14702039, PMID 17974005